# Cardiolipin Biosynthesis CL(i-12:0/i-20:0/i-13:0/a-21:0)[rac] (PW614892)

Organism: Bos taurus
Category: Metabolic
Propagated by homology from PW500960

## Description
Cardiolipin (CL) is an important component of the inner mitochondrial membrane where it constitutes about 20% of the total lipid composition. It is essential for the optimal function of numerous enzymes that are involved in mitochondrial energy metabolism (Wikipedia). Cardiolipin biosynthesis occurs mainly in the mitochondria, but there also exists an alternative synthesis route for CDP-diacylglycerol that takes place in the endoplasmic reticulum. This second route may supplement this pathway. All membrane-localized enzymes are coloured dark green in the image. First, dihydroxyacetone phosphate (or glycerone phosphate) from glycolysis is used by the cytosolic enzyme glycerol-3-phosphate dehydrogenase [NAD(+)] to synthesize sn-glycerol 3-phosphate. Second, the mitochondrial outer membrane enzyme glycerol-3-phosphate acyltransferase esterifies an acyl-group to the sn-1 position of sn-glycerol 3-phosphate to form 1-acyl-sn-glycerol 3-phosphate (lysophosphatidic acid or LPA). Third, the enzyme 1-acyl-sn-glycerol-3-phosphate acyltransferase converts LPA into phosphatidic acid (PA or 1,2-diacyl-sn-glycerol 3-phosphate) by esterifying an acyl-group to the sn-2 position of the glycerol backbone. PA is then transferred to the inner mitochondrial membrane to continue cardiolipin synthesis. Fourth, magnesium-dependent phosphatidate cytidylyltransferase catalyzes the conversion of PA into CDP-diacylglycerol. Fifth, CDP-diacylglycerol--glycerol-3-phosphate 3-phosphatidyltransferase synthesizes phosphatidylglycerophosphate (PGP). Sixth, phosphatidylglycerophosphatase and protein-tyrosine phosphatase dephosphorylates PGP to form phosphatidylglycerol (PG). Last, cardiolipin synthase catalyzes the synthesis of cardiolipin by transferring a phosphatidyl group from a second CDP-diacylglycerol to PG. It requires a divalent metal cation cofactor.

## Proteins
Glycerol-3-phosphate dehydrogenase [NAD(+)], cytoplasmic (GPD1, Q5EA88); Glycerol-3-phosphate dehydrogenase [NAD(+)], cytoplasmic (GPD1, Q2HJE6); Phosphatidate cytidylyltransferase 2 (CDS2, A0JNC1); CDP-diacylglycerol--glycerol-3-phosphate 3-phosphatidyltransferase, mitochondrial (PGS1, Q2KJ28); Glycerol-3-phosphate acyltransferase; 1-Acyl-sn-glycerol-3-phosphate acyltransferase epsilon; Phosphatidylglycerophosphatase and protein-tyrosine phosphatase 1; Cardiolipin synthase

## Genes in the diagram
GPAM, AGPAT4, PTPMT1, CRLS1

## Metabolites
CDP-DG(i-12:0/i-20:0); CDP-DG(i-13:0/a-21:0); Coenzyme A; Cytidine monophosphate; Cytidine triphosphate; Dihydroxyacetone phosphate; Glycerol 3-phosphate; Hydrogen Ion; Isododecanoyl-CoA; Isoeicosanoyl-CoA; LysoPA(i-12:0/0:0); NAD; NADH; PA(i-12:0/i-20:0); PG(16:0/16:0); PGP(i-12:0/i-20:0); Phosphate; Pyrophosphate; Water

## Reactions among these elements
1. Dihydroxyacetone phosphate + NADH => Glycerol 3-phosphate + NAD; catalyst: Glycerol-3-phosphate dehydrogenase [NAD(+)], cytoplasmic (GPD1)
2. Isododecanoyl-CoA + Glycerol 3-phosphate => Coenzyme A + LysoPA(i-12:0/0:0); catalyst: Glycerol-3-phosphate acyltransferase
3. LysoPA(i-12:0/0:0) + Isoeicosanoyl-CoA => PA(i-12:0/i-20:0) + Coenzyme A; catalyst: 1-Acyl-sn-glycerol-3-phosphate acyltransferase epsilon
4. Cytidine triphosphate + PA(i-12:0/i-20:0) => Pyrophosphate + CDP-DG(i-12:0/i-20:0); catalyst: Phosphatidate cytidylyltransferase 2
5. CDP-DG(i-12:0/i-20:0) + Glycerol 3-phosphate => PGP(i-12:0/i-20:0) + Cytidine monophosphate; catalyst: CDP-diacylglycerol--glycerol-3-phosphate 3-phosphatidyltransferase, mitochondrial